Alternate Carbon Metabolism in an organism or community that the file does not name
Subsystem of SRR9206179.asm1 (Gibbons-Lab/2021_microbiome_course_data), a genome-scale metabolic model of an organism or community that the file does not name. It holds 138 reactions and 115 genes.
The model file names no subsystems; reactions are grouped by the subsystem or pathway that their identifiers have in BiGG, VMH, KEGG or MetaCyc, so a group may be only a fragment of its pathway.

reaction | equation | compartment | EC | gene rule | PMID
S-Propane-1,2-diol facilitated transport | (S)-Propane-1,2-diol [extracellular space] ⇌ (S)-Propane-1,2-diol [cytosol] | several | - | k141_86_166 | -
Lacaldehyde reductase (S-propane-1,2-diol forming) | H+ + L-Lactaldehyde + NADH ⇌ (S)-Propane-1,2-diol + NAD+ | cytosol | 1.1.1.77 | k141_6_272 or k141_89_82 | -
1,3-propanediol dehydrogenase | 3-Hydroxypropanal + H+ + NADPH ⇌ 1,3-Propanediol + NADP+ | cytosol | - | k141_16_50 | -
2-dehydro-D-gluconate reductase (NADH) | 2-Dehydro-D-gluconate + H+ + NADH → D-Gluconate + NAD+ | cytosol | - | k141_107_64 or k141_39_114 | -
5-keto-D-gluconate 5-reductase | D-Gluconate + NAD+ ⇌ 5-Dehydro-D-gluconate + H+ + NADH | cytosol | - | k141_35_36 | -
5-dehydro-D-gluconate reductase | 5-Dehydro-D-gluconate + H+ + NADPH → D-Gluconate + NADP+ | cytosol | 1.1.1.69 | k141_35_36 | -
Gluconokinase | ATP + D-Gluconate → 6-Phospho-D-gluconate + ADP + H+ | cytosol | 2.7.1.12 | k141_6_149 | -
L-idonate 5-dehydrogenase | 5-Dehydro-D-gluconate + H+ + NADH ⇌ L-Idonate + NAD+ | cytosol | 1.1.1.264, 1.1.1.366 | - | -
2-dehydro-D-gluconate reductase (NADPH) | 2-Dehydro-D-gluconate + H+ + NADPH → D-Gluconate + NADP+ | cytosol | 1.1.1.215 | k141_107_64 or k141_39_114 | -
Alpha-amylase | 1,4-alpha-D-glucan → Maltohexaose | cytosol | - | k141_102_10 | -
Amylomaltase (maltohexaose) | Maltose + Maltohexaose → D-Glucose + Maltoheptaose | cytosol | 2.4.1.25 | k141_96_211 | -
Xylose isomerase | D-Glucose ⇌ D-Fructose | cytosol | 5.3.1.5 | k141_20_437 | -
Hexokinase (D-fructose:ATP) | ATP + D-Fructose → ADP + D-Fructose 6-phosphate + H+ | cytosol | 2.7.1.1, 2.7.1.4 | k141_101_44 or k141_111_17 or k141_52_7 or k141_83_3 or k141_89_100 | -
Allulose 6-phosphate epimerase | Allulose 6-phosphate ⇌ D-Fructose 6-phosphate | cytosol | 5.1.3.- | - | -
D-fructose 6-phosphate phosphatase | D-Fructose 6-phosphate + H2O → D-Fructose + Phosphate | cytosol | - | k141_102_19 or k141_103_63 | -
Mannose-6-phosphate isomerase | D-Mannose 6-phosphate ⇌ D-Fructose 6-phosphate | cytosol | 5.3.1.8 | k141_17_23 or k141_54_23 or k141_55_15 | -
Maltodextrin glucosidase (maltoheptaose) | H2O + Maltoheptaose → D-Glucose + Maltohexaose | cytosol | 3.2.1.20 | k141_79_1 or k141_89_5 | -
Maltodextrin glucosidase (maltohexaose) | H2O + Maltohexaose → D-Glucose + Maltopentaose | cytosol | 3.2.1.20 | k141_79_1 or k141_89_5 | -
Amylomaltase (maltopentaose) | Maltose + Maltopentaose → D-Glucose + Maltohexaose | cytosol | 2.4.1.25 | k141_96_211 | -
Maltodextrin phosphorylase (maltohexaose) | Maltohexaose + Phosphate ⇌ D-Glucose 1-phosphate + Maltopentaose | cytosol | 2.4.1.1 | k141_12_8 | -
Maltodextrin phosphorylase (maltopentaose) | Maltopentaose + Phosphate ⇌ D-Glucose 1-phosphate + Maltotetraose | cytosol | 2.4.1.1 | k141_12_8 | -
Maltodextrin phosphorylase (maltoheptaose) | Maltoheptaose + Phosphate ⇌ D-Glucose 1-phosphate + Maltohexaose | cytosol | 2.4.1.1 | k141_12_8 | -
Phosphoglucomutase | D-Glucose 1-phosphate ⇌ D-Glucose 6-phosphate | cytosol | 5.4.2.2, 5.4.2.5, 5.4.2.8 | k141_107_37 or k141_38_115 or k141_75_251 or k141_88_23 | -
Maltooligosyltrehalose synthase (maltohexaose) | Maltohexaose → Maltotetraosyltrehalose | cytosol | - | - | -
Maltooligosyltrehalose trehalohydrolase (maltotetraosyltrehalose) | H2O + Maltotetraosyltrehalose → Maltotetraose + Trehalose | cytosol | - | k141_95_3 | -
Amylomaltase (maltotetraose) | Maltose + Maltotetraose → D-Glucose + Maltopentaose | cytosol | 2.4.1.25 | k141_96_211 | -
Maltodextrin glucosidase (maltopentaose) | H2O + Maltopentaose → D-Glucose + Maltotetraose | cytosol | 3.2.1.20, 3.2.1.74 | k141_79_1 or k141_89_5 | -
Maltodextrin glucosidase (maltotetraose) | H2O + Maltotetraose → D-Glucose + Maltotriose | cytosol | - | k141_27_2 or k141_79_1 or k141_89_5 | -
Amylomaltase (maltotriose) | Maltose + Maltotriose → D-Glucose + Maltotetraose | cytosol | 2.4.1.25 | k141_96_211 | -
Maltodextrin glucosidase (maltotriose) | H2O + Maltotriose → D-Glucose + Maltose | cytosol | 3.2.1.20 | k141_103_127 or k141_27_2 or k141_79_1 or k141_89_5 | -
Maltose trehalose isomerase | Trehalose ⇌ Maltose | cytosol | 5.4.99.16 | k141_27_2 or k141_89_5 | -
Maltooligosyltrehalose synthase (maltopentaose) | Maltopentaose → Maltotriosyltrehalose | cytosol | - | - | -
Maltooligosyltrehalose trehalohydrolase (maltotriosyltrehalose) | H2O + Maltotriosyltrehalose → Maltotriose + Trehalose | cytosol | - | k141_95_3 | -
Alpha-amylase (periplasm) | 1,4-alpha-D-glucan → Maltohexaose | periplasm | - | k141_89_5 | -
N-acetylmuramate 6-phosphate hydrolase | N-acetylmuramate 6-phosphate + H2O → N-Acetyl-D-glucosamine 6-phosphate + D-Lactate | cytosol | 4.2.1.126 | k141_86_133 | -
N-acetylglucosamine-6-phosphate deacetylase | N-Acetyl-D-glucosamine 6-phosphate + H2O → Acetate + D-Glucosamine 6-phosphate | cytosol | 3.5.1.25 | k141_61_132 or k141_89_111 | -
Glucosamine-6-phosphate deaminase | D-Glucosamine 6-phosphate + H2O → D-Fructose 6-phosphate + Ammonium | cytosol | 3.5.99.6 | k141_113_11 | -
N-acetylmannosamine 6-phosphate epimerase | N-Acetyl-D-mannosamine 6-phosphate ⇌ N-Acetyl-D-glucosamine 6-phosphate | cytosol | 5.1.3.9 | - | -
Alcohol dehydrogenase (methanol) | Methanol + NAD+ ⇌ Formaldehyde + H+ + NADH | cytosol | 1.1.1.244 | k141_108_11 or k141_6_272 or k141_89_82 | -
Alcohol dehydrogenase (glycerol) | D-Glyceraldehyde + H+ + NADH ⇌ Glycerol + NAD+ | cytosol | 1.1.1.21, 1.1.1.72 | k141_6_272 | -
Glycerol kinase | ATP + Glycerol → ADP + Glycerol 3-phosphate + H+ | cytosol | 2.7.1.30 | k141_43_12 or k141_6_149 | -
Glycerol-3-phosphate dehydrogenase (NADP) | Glycerol 3-phosphate + NADP+ ⇌ Dihydroxyacetone phosphate + H+ + NADPH | cytosol | 1.1.1.94 | k141_75_247 | -
Alkaline phosphatase | Dihydroxyacetone phosphate + H2O → Dihydroxyacetone + Phosphate | cytosol | 3.1.3.1, 3.1.3.2 | k141_51_21 or k141_97_44 | -
Dihydroxyacetone phosphotransferase | Dihydroxyacetone + Phosphoenolpyruvate → Dihydroxyacetone phosphate + Pyruvate | cytosol | 2.7.1.121 | k141_92_42 | -
L-fuculose 1-phosphate aldolase | L-Fuculose 1-phosphate ⇌ Dihydroxyacetone phosphate + L-Lactaldehyde | cytosol | 4.1.2.17 | k141_121_4 | -
Rhamnulose-1-phosphate aldolase | L-Rhamnulose 1-phosphate ⇌ Dihydroxyacetone phosphate + L-Lactaldehyde | cytosol | 4.1.2.19 | k141_6_268 or k141_6_271 | -
Tagatose-bisphosphate aldolase | D-Tagatose 1,6-biphosphate ⇌ Dihydroxyacetone phosphate + Glyceraldehyde 3-phosphate | cytosol | 4.1.2.40 | k141_95_32 | -
2-dehydro-3-deoxy-6-phosphogalactonate aldolase | 2-Dehydro-3-deoxy-D-galactonate 6-phosphate ⇌ Glyceraldehyde 3-phosphate + Pyruvate | cytosol | 4.1.2.21, 4.1.2.55 | - | -
Methylisocitrate lyase | Methylisocitrate ⇌ Pyruvate + Succinate | cytosol | 4.1.3.30 | k141_18_4 | -
3-oxoacid CoA-transferase (Succinyl-CoA: 3-methylbutanoate) | 3-Methylbutanoic acid + Succinyl-CoA ⇌ Isovaleryl-CoA + Succinate | cytosol | - | k141_79_79 | -
3-Methylbutanoyl-CoA:(acceptor) 2,3-oxidoreductase | FAD + Isovaleryl-CoA ⇌ 3-Methylbut-2-enoyl-CoA + FADH2 | cytosol | 1.3.8.4, 1.3.8.7, 1.3.99.10 | - | -
Propanoyl-CoA: succinate CoA-transferase | Propanoyl-CoA + Succinate → Propionate (n-C3:0) + Succinyl-CoA | cytosol | 2.8.3.1 | k141_79_79 | -
Acetate-CoA ligase (ADP-forming) | ATP + CoA + Propionate (n-C3:0) → ADP + Phosphate + Propanoyl-CoA | cytosol | 6.2.1.13 | k141_6_259 | -
2-methylcitrate synthase | H2O + Oxaloacetate + Propanoyl-CoA → 2-Methylcitrate + CoA + H+ | cytosol | 2.3.3.5 | k141_75_195 | -
2-methylcitrate dehydratase | 2-Methylcitrate → Cis-2-Methylaconitate + H2O | cytosol | 4.2.1.79 | - | -
2-methylisocitrate dehydratase | Cis-2-Methylaconitate + H2O ⇌ Methylisocitrate | cytosol | 4.2.1.99 | k141_75_197 | -
Phosphate acetyltransferase | Phosphate + Propanoyl-CoA → CoA + Propanoyl phosphate | cytosol | 2.3.1.222, 2.3.1.8 | k141_108_8 or k141_89_11 | -
Propionate kinase | ADP + Propanoyl phosphate ⇌ ATP + Propionate (n-C3:0) | cytosol | 2.7.2.15 | k141_89_10 | -
Methylmalonyl-CoA mutase | Succinyl-CoA → (S)-Methylmalonyl-CoA | cytosol | - | k141_75_214 | -
Methylmalonyl-CoA decarboxylase | H+ + (S)-Methylmalonyl-CoA → CO2 + Propanoyl-CoA | cytosol | 4.1.1.41, 4.1.1.9 | k141_95_27 | -
Methylmalonyl-CoA epimerase | (R)-Methylmalonyl-CoA ⇌ (S)-Methylmalonyl-CoA | cytosol | 5.1.99.1 | k141_95_26 | -
Methylmalonyl-CoA mutase | Succinyl-CoA → (R)-Methylmalonyl-CoA | cytosol | 5.4.99.2 | k141_75_214 or (k141_75_214 and k141_75_215) | -
Glycerol-3-phosphatase | Glycerol 3-phosphate + H2O → Glycerol + Phosphate | cytosol | 3.1.3.2, 3.1.3.21 | k141_102_19 | -
Alcohol dehydrogenase (butanol) | Butanol + NAD+ ⇌ Butanal + H+ + NADH | cytosol | 1.1.1.- | k141_6_272 | -
Aldehyde dehydrogenase (butanal, NAD) | Butanal + H2O + NAD+ → Butyrate (n-C4:0) + 2 H+ + NADH | cytosol | - | - | -
Aldehyde dehydrogenase (propanal, NADP) | H2O + NADP+ + Propanal → 2 H+ + NADPH + Propionate (n-C3:0) | cytosol | - | k141_16_50 | -
Allose kinase | D-Allose + ATP → ADP + D-Allose 6-phosphate + H+ | cytosol | 2.7.1.55 | k141_89_100 | -
Allose 6-phosphate isomerase | D-Allose 6-phosphate ⇌ Allulose 6-phosphate | cytosol | 5.3.1.6 | k141_31_63 | -
Altronate hydrolase | D-Altronate → 2-Dehydro-3-deoxy-D-gluconate + H2O | cytosol | 4.2.1.7 | k141_16_1 | -
2-dehydro-3-deoxygluconokinase | 2-Dehydro-3-deoxy-D-gluconate + ATP → 2-Dehydro-3-deoxy-D-gluconate 6-phosphate + ADP + H+ | cytosol | 2.7.1.178, 2.7.1.45 | k141_16_3 | -
N-acetyl-D-mannosamine kinase | N-Acetyl-D-mannosamine + ATP → N-Acetyl-D-mannosamine 6-phosphate + ADP + H+ | cytosol | 2.7.1.60 | k141_111_17 or k141_40_7 | -
L-fucose isomerase | D Arabinose ⇌ D-Ribulose | cytosol | 5.3.1.3 | k141_43_14 | -
L-arabinose isomerase | L-Arabinose ⇌ L-Ribulose | cytosol | 5.3.1.4, 5.3.1.5 | k141_121_3 | -
L-ribulokinase (L-ribulose) | ATP + L-Ribulose → ADP + H+ + L-Ribulose 5-phosphate | cytosol | 2.7.1.16 | k141_121_2 or k141_20_438 or k141_6_268 | -
L-ribulose-phosphate 4-epimerase | L-Ribulose 5-phosphate ⇌ D-Xylulose 5-phosphate | cytosol | 5.1.3.4 | k141_121_4 or k141_38_111 | -
3,5-cyclic-nucleotide phosphodiesterase | Cyclic diguanosine monophosphate + H2O → 5-Phosphoguanylyl(3->5)guanosine + H+ | cytosol | - | k141_39_142 or k141_39_6 or k141_42_21 or k141_49_6 or k141_83_6 | -
2,4-dihydroxyhept-2-ene-1,7-dioic acid aldolase | 2,4-Dihydroxyhept-2-enedioate → Pyruvate + Succinic semialdehyde | cytosol | 4.1.2.52 | - | -
2,5-diketo-D-gluconate reductase | 2,5-diketo-D-gluconate + H+ + NADPH → 2-Dehydro-L-gulonate + NADP+ | cytosol | - | k141_21_27 | -
2-Dehydro-L-gulonate reductase to gluconate (NADH) | 2-Dehydro-L-gulonate + H+ + NADH → D-Gluconate + NAD+ | cytosol | - | k141_107_64 | -
2-Dehydro-L-gulonate reductase to gluconate (NADPH) | 2-Dehydro-L-gulonate + H+ + NADPH → D-Gluconate + NADP+ | cytosol | - | k141_107_64 | -
2-dehydro-L-gulonate reductase (NADH) | 2-Dehydro-L-gulonate + H+ + NADH → L-Idonate + NAD+ | cytosol | - | k141_107_64 or k141_39_114 | -
2-dehydro-L-gulonate reductase (NADPH) | 2-Dehydro-L-gulonate + H+ + NADPH → L-Idonate + NADP+ | cytosol | - | k141_107_64 or k141_39_114 | -
2,5-diketo-D-gluconate reductase (NADH) | 2,5-diketo-D-gluconate + H+ + NADH → 5-Dehydro-D-gluconate + NAD+ | cytosol | - | k141_107_64 or k141_39_114 | -
2,5-diketo-D-gluconate reductase (NADPH) | 2,5-diketo-D-gluconate + H+ + NADPH → 5-Dehydro-D-gluconate + NADP+ | cytosol | 1.1.1.215 | k141_107_64 or k141_39_114 | -
Deoxyribokinase | ATP + Deoxyribose → 2-Deoxy-D-ribose 5-phosphate + ADP + H+ | cytosol | 2.7.1.15 | k141_101_44 or k141_101_45 | -
Deoxyribose-phosphate aldolase | 2-Deoxy-D-ribose 5-phosphate → Acetaldehyde + Glyceraldehyde 3-phosphate | cytosol | 4.1.2.4 | k141_35_4 or k141_6_151 | -
Aldehyde dehydrogenase (acetaldehyde, NADP) | Acetaldehyde + H2O + NADP+ → Acetate + 2 H+ + NADPH | cytosol | 1.2.1.-, 1.2.1.4, 1.2.1.5 | k141_16_50 or k141_21_78 or k141_5_11 | -
D(-)-tartrate dehydratase | D-tartrate → H2O + Oxaloacetate | cytosol | 4.2.1.81 | k141_96_103 | -
D-xylonate dehydratase | D-Xylonate ⇌ 2-dehydro-3-deoxy-D-arabinonate + H2O | cytosol | - | k141_75_203 | -
D-fructose 1-phosphate phosphatase | D-Fructose 1-phosphate + H2O → D-Fructose + Phosphate | cytosol | - | k141_102_19 or k141_103_63 | -
L-fucose isomerase | L-Fucose ⇌ L-fuculose | cytosol | 5.3.1.3 | k141_43_14 | -
L-fuculokinase | ATP + L-fuculose → ADP + L-Fuculose 1-phosphate + H+ | cytosol | 2.7.1.51 | - | -
Beta-fructofuranosidase | H2O + Sucrose 6-phosphate → D-Fructose + D-Glucose 6-phosphate | cytosol | 3.2.1.26 | k141_14_5 or k141_52_5 | -
Galactarate dehydratase | D-Galactarate → 5-Dehydro-4-deoxy-D-glucarate + H2O | cytosol | 4.2.1.42 | k141_16_1 | -
5-dehydro-4-deoxyglucarate aldolase | 5-Dehydro-4-deoxy-D-glucarate → 2-Hydroxy-3-oxopropanoate + Pyruvate | cytosol | 4.1.2.20 | - | -
Hydroxypyruvate isomerase | Hydroxypyruvate ⇌ 2-Hydroxy-3-oxopropanoate | cytosol | 5.3.1.22 | - | -
Galactonate dehydratase | D-Galactonate → 2-Dehydro-3-deoxy-D-galactonate + H2O | cytosol | 4.2.1.140, 4.2.1.6 | - | -
2-dehydro-3-deoxygalactonokinase | 2-Dehydro-3-deoxy-D-galactonate + ATP → 2-Dehydro-3-deoxy-D-galactonate 6-phosphate + ADP + H+ | cytosol | 2.7.1.178, 2.7.1.58 | - | -
Aldose-1-epimerase | Beta D-Galactose → D-Galactose | periplasm | 5.1.3.3 | k141_89_171 | -
A-galactosidase (melibiose) | H2O + Melibiose → D-Galactose + D-Glucose | cytosol | 3.2.1.22 | k141_79_1 or k141_79_43 or k141_89_5 | -
Galactokinase | ATP + D-Galactose ⇌ ADP + Alpha-D-Galactose 1-phosphate + H+ | cytosol | 2.7.1.6 | k141_55_12 | -
Galactitol-1-phosphate dehydrogenase | Galactitol 1-phosphate + NAD+ ⇌ H+ + NADH + D-Tagatose 6-phosphate | cytosol | 1.1.1.251 | k141_89_82 | -
Phosphofructokinase | ATP + D-Tagatose 6-phosphate → ADP + H+ + D-Tagatose 1,6-biphosphate | cytosol | 2.7.1.11, 2.7.1.144, 2.7.1.56 | k141_103_59 or k141_75_188 | -
Glucuronate isomerase (D-glucuronate) | D-Glucuronate ⇌ D-Fructuronate | cytosol | 5.3.1.12 | k141_20_255 | -
Mannonate oxidoreductase | D-Mannonate + NAD+ ⇌ D-Fructuronate + H+ + NADH | cytosol | 1.1.1.57 | - | -
Glucuronate isomerase (D-galacturonate) | D-Galacturonate ⇌ D-Tagaturonate | cytosol | 5.3.1.12 | k141_20_255 | -
Tagaturonate reductase | D-Altronate + NAD+ ⇌ H+ + NADH + D-Tagaturonate | cytosol | 1.1.1.58 | k141_20_253 | -
Hydroxypyruvate reductase (NADH) | H+ + Hydroxypyruvate + NADH → (R)-Glycerate + NAD+ | cytosol | 1.1.1.26, 1.1.1.29, 1.1.1.81 | k141_103_54 or k141_107_64 or k141_38_79 or k141_39_114 | -
Hydroxypyruvate reductase (NADPH) | H+ + Hydroxypyruvate + NADPH → (R)-Glycerate + NADP+ | cytosol | 1.1.1.79, 1.1.1.81 | k141_103_54 or k141_107_64 or k141_39_114 | -
Ketoinositol reductase | 2-Inosose + H+ + NADPH → Myo-Inositol + NADP+ | cytosol | - | k141_101_120 | -
B-galactosidase | H2O + Lactose → D-Galactose + D-Glucose | cytosol | 3.2.1.108, 3.2.1.23 | k141_20_46 or k141_4_19 or k141_58_9 or k141_96_166 | -
B-galactosidase | H2O + Lactose → D-Galactose + D-Glucose | periplasm | 3.2.1.108, 3.2.1.23 | k141_89_131 | -
Lyxose isomerase | L-Lyxose → L-Xylulose | cytosol | 5.3.1.- | k141_6_269 | -
L-xylulokinase | ATP + L-Xylulose → ADP + H+ + L-Xylulose 5-phosphate | cytosol | 2.7.1.53 | - | -
L-xylulose 5-phosphate 3-epimerase | L-Xylulose 5-phosphate → L-Ribulose 5-phosphate | cytosol | 5.-.-.-, 5.1.3.22 | - | -
Malate decarboxylating oxidoreductase (decarboxylating) | D-Malate + NAD+ → CO2 + NADH + Pyruvate | cytosol | 1.1.1.83 | k141_25_6 | -
D-mannonate hydrolyase | D-Mannonate → 2-Dehydro-3-deoxy-D-gluconate + H2O | cytosol | 4.2.1.8 | k141_21_77 or k141_86_136 | -
2-Oxobutanoate formate lyase | 2-Oxobutanoate + CoA → Formate + Propanoyl-CoA | cytosol | 2.3.1.54 | k141_85_17 or k141_86_144 or (k141_85_17 and k141_85_18) or (k141_86_144 and k141_86_145) | -
Phosphoglycolate phosphatase | 2-Phosphoglycolate + H2O → Glycolate + Phosphate | cytosol | 3.1.3.18 | k141_58_45 or k141_61_110 or k141_6_40 | -
Phosphomannomutase | D-Mannose 1-phosphate ⇌ D-Mannose 6-phosphate | cytosol | 5.4.2.8 | k141_107_37 or k141_38_115 | -
Mannose 6-phosphate phosphatase | H2O + D-Mannose 6-phosphate → D-Mannose + Phosphate | cytosol | - | k141_102_19 or k141_103_63 | -
Hexokinase (D-mannose:ATP) | ATP + D-Mannose → ADP + H+ + D-Mannose 6-phosphate | cytosol | 2.7.1.1, 2.7.1.7 | k141_111_17 or k141_83_3 | -
Propane-1,2-diol:NADP+ 1-oxidoreductase | H+ + D-Lactaldehyde + NADPH → (R)-Propane-1,2-diol + NADP+ | cytosol | 1.1.1 | k141_21_27 | -
Phosphopentomutase | Alpha-D-Ribose 1-phosphate ⇌ Alpha-D-Ribose 5-phosphate | cytosol | 5.4.2.2, 5.4.2.7 | k141_107_37 or k141_38_115 | -
Ribose 5-phosphate phosphatase | H2O + Alpha-D-Ribose 5-phosphate → Phosphate + D-Ribose | cytosol | - | k141_102_19 or k141_103_63 | -
Ribokinase | ATP + D-Ribose → ADP + H+ + Alpha-D-Ribose 5-phosphate | cytosol | 2.7.1.15 | k141_101_44 or k141_101_45 | -
L-rhamnose isomerase | L-Rhamnose ⇌ L-Rhamnulose | cytosol | 5.3.1.14 | k141_6_269 | -
Rhamnulokinase | ATP + L-Rhamnulose → ADP + H+ + L-Rhamnulose 1-phosphate | cytosol | 2.7.1.5 | k141_6_268 | -
Sucrose hydrolyzing enzyme | H2O + Sucrose → D-Fructose + D-Glucose | cytosol | 2.4.1.10, 2.4.1.4, 2.4.1.9, 3.2.1.10, 3.2.1.20, 3.2.1.26, 3.2.1.48 | k141_14_5 or k141_52_5 or k141_89_5 | -
Trehalose-6-phosphate hydrolase | H2O + Alpha,alpha'-Trehalose 6-phosphate → D-Glucose 6-phosphate + D-Glucose | cytosol | 3.2.1.122, 3.2.1.93 | k141_89_5 or k141_95_3 | -
UDP-N-acetyl-D-glucosamine pyrophosphohydrolase (periplasm) | H2O + UDP-N-acetyl-D-glucosamine → N-Acetyl-D-glucosamine 1-phosphate + 2 H+ + UMP | periplasm | 3.6.1.45 | k141_83_13 | -
N-acetyl-D-glucosamine 1-phosphatase (periplasm) | N-Acetyl-D-glucosamine 1-phosphate + H2O → N-Acetyl-D-glucosamine + Phosphate | periplasm | 3.1.3.10 | - | -
UDPglucose 4-epimerase | UDPglucose ⇌ UDPgalactose | cytosol | 5.1.3.2 | k141_39_167 or k141_39_7 or k141_75_139 or k141_75_68 or k141_92_66 | -
Acyl-CoA dehydrogenase (pentanoyl-CoA) | FAD + Pentanoyl-CoA ⇌ FADH2 + Pent-2-enoyl-CoA | cytosol | - | k141_25_56 | -
Xylose isomerase | D-Xylose ⇌ D-Xylulose | cytosol | 5.3.1.5 | k141_20_437 | -
Xylulokinase | ATP + D-Xylulose → ADP + H+ + D-Xylulose 5-phosphate | cytosol | 2.7.1.17 | k141_121_2 or k141_20_438 or k141_6_149 | -
Phenylacetate-CoA ligase | ATP + CoA + Phenylacetic acid → AMP + Phenylacetyl-CoA + Diphosphate | cytosol | 6.2.1.30 | k141_54_47 | -
Phenylacetyl-CoA thioesterase | H2O + Phenylacetyl-CoA → CoA + H+ + Phenylacetic acid | cytosol | - | - | -